One subsystem of Gut microbiome atlas model msp_0180, a genome-scale metabolic model of Blautia coccoides == Blautia producta (metagenomic species pangenome msp_0180): 5 reactions.
The model file names no subsystems; reactions are grouped by the subsystem or pathway that their identifiers have in BiGG, VMH, KEGG or MetaCyc, so a group may be only a fragment of its pathway.

1. L-Lysine 2,3-aminomutase, EC 5.4.3.2
   L-Lysine ⇌ L-beta-Lysine  (cytosol)

2. L-Lysine carboxy-lyase, EC 4.1.1.18
   L-Lysine + H+ → CO2 + Cadaverine  (cytosol)

3. Butanoyl-CoA:(acceptor) 2,3-oxidoreductase, EC 1.3.1.44, 1.3.99.2
   NADH + H+ + Crotonyl-CoA → NAD + Butyryl-CoA  (cytosol)

4. 4-Trimethylammoniobutanal:NAD+ 1-oxidoreductase, EC 1.2.1.3, 1.2.1.47
   H2O + NAD + 4-Trimethylammoniobutanal → NADH + 2 H+ + gamma-butyrobetaine  (cytosol)

5. 5,10-Methylenetetrahydrofolate:glycine hydroxymethyltransferase, EC 2.1.2.1, 4.1.2.-
   Glycine + 4-Trimethylammoniobutanal ⇌ 3-Hydroxy-N6,N6,N6-trimethyl-L-lysine  (cytosol)

Subsystem: Lysine degradation